One subsystem of v4.1.2 (Halion1/dFBA-Y.lipo), a genome-scale metabolic model of Yarrowia lipolytica: 81 reactions and 25 genes.

1. acetyl-CoA C-acyltransferase (palmitoyl-CoA), EC 2.3.1.16
   3-oxooctadecanoyl-CoA + CoA => acetyl-CoA + palmitoyl-CoA  (peroxisome)
   Genes: YALI0E18568g
   Note: Reaction included due to orthology and bidirectional BLAST with S. cerevisiae gene, added by getModelFromHomology

2. acyl-CoA oxidase (hexadecanoyl-CoA), EC 1.3.3.6
   oxygen + palmitoyl-CoA => hexadec-2-enoyl-CoA + hydrogen peroxide  (peroxisome)
   Genes: YALI0D24750g

3. fatty-acid--CoA ligase (hexadecanoate), EC 6.2.1.3
   ATP + CoA + palmitate <=> AMP + palmitoyl-CoA + diphosphate  (peroxisome)
   Genes: YALI0E16016g
   Note: Reaction included due to orthology with S. cerevisiae gene

4. acetyl-CoA C-acyltransferase (tetracosanoyl-CoA), EC 2.3.1.16
   3-oxohexacosanoyl-CoA + CoA => acetyl-CoA + tetracosanoyl-CoA  (peroxisome)
   Genes: YALI0E18568g
   Note: Reaction included due to orthology and bidirectional BLAST with S. cerevisiae gene, added by getModelFromHomology

5. acyl-CoA oxidase (tetracosanoyl-CoA), EC 1.3.3.6
   oxygen + tetracosanoyl-CoA => hydrogen peroxide + trans-tetracos-2-enoyl-CoA  (peroxisome)
   Genes: YALI0E32835g or YALI0E06567g or YALI0D24750g or YALI0C23859g or YALI0E27654g or YALI0F10857g
   Evidence: PMID 12697341
   Note: POX2, POX4, POX5

6. acetyl-CoA C-acyltransferase (myristoyl-CoA), EC 2.3.1.16
   3-oxopalmitoyl-CoA + CoA => acetyl-CoA + myristoyl-CoA  (peroxisome)
   Genes: YALI0E18568g
   Note: Reaction included due to orthology and bidirectional BLAST with S. cerevisiae gene, added by getModelFromHomology

7. acyl-CoA oxidase (tetradecanoyl-CoA), EC 1.3.3.6
   myristoyl-CoA + oxygen => hydrogen peroxide + trans-tetradec-2-enoyl-CoA  (peroxisome)
   Genes: YALI0D24750g

8. fatty-acid--CoA ligase (tetradecanoate), EC 6.2.1.3
   ATP + CoA + myristate <=> AMP + myristoyl-CoA + diphosphate  (peroxisome)
   Genes: YALI0E16016g
   Note: Reaction included due to orthology with S. cerevisiae gene

9. acetyl-CoA C-acetyltransferase, EC 2.3.1.9
   2 acetyl-CoA => acetoacetyl-CoA + CoA  (cytoplasm)
   Genes: YALI0B08536g or YALI0E11099g

10. acetyl-CoA C-acetyltransferase, EC 2.3.1.9
   2 acetyl-CoA => acetoacetyl-CoA + CoA  (mitochondrion)
   Genes: YALI0B08536g or YALI0E11099g

11. acetyl-CoA C-acyltransferase (lauroyl-CoA), EC 2.3.1.16
   3-oxotetradecanoyl-CoA + CoA => acetyl-CoA + lauroyl-CoA  (peroxisome)
   Genes: YALI0E18568g
   Note: Reaction included due to orthology and bidirectional BLAST with S. cerevisiae gene, added by getModelFromHomology

12. acyl-CoA oxidase (dodecanoyl-CoA), EC 1.3.3.6
   lauroyl-CoA + oxygen => hydrogen peroxide + trans-dodec-2-enoyl-CoA  (peroxisome)
   Genes: YALI0D24750g

13. fatty-acid--CoA ligase (dodecanoate), EC 6.2.1.3
   ATP + CoA + laurate <=> AMP + lauroyl-CoA + diphosphate  (peroxisome)
   Genes: YALI0E16016g
   Note: Reaction included due to orthology with S. cerevisiae gene

14. acetyl-CoA C-acyltransferase (octanoyl-CoA), EC 2.3.1.16
   3-oxodecanoyl-CoA + CoA => acetyl-CoA + octanoyl-CoA  (peroxisome)
   Genes: YALI0E18568g
   Note: Reaction included due to orthology and bidirectional BLAST with S. cerevisiae gene, added by getModelFromHomology

15. fatty-acid--CoA ligase (octanoate), EC 6.2.1.3
   ATP + CoA + octanoate <=> AMP + octanoyl-CoA + diphosphate  (peroxisome)
   Genes: YALI0E16016g
   Note: Reaction included due to orthology with S. cerevisiae gene

16. acyl-CoA oxidase (octanoyl-CoA), EC 1.3.3.6
   octanoyl-CoA + oxygen => hydrogen peroxide + trans-oct-2-enoyl-CoA  (peroxisome)
   Genes: YALI0D24750g or YALI0D27654g or YALI0C23859g
   Evidence: PMID 12697341
   Note: POX3, POX4, POX5

17. acetyl-CoA C-acyltransferase (decanoyl-CoA), EC 2.3.1.16
   3-oxolauroyl-CoA + CoA => acetyl-CoA + decanoyl-CoA  (peroxisome)
   Genes: YALI0E18568g
   Note: Reaction included due to orthology and bidirectional BLAST with S. cerevisiae gene, added by getModelFromHomology

18. acyl-CoA oxidase (decanoyl-CoA), EC 1.3.3.6
   decanoyl-CoA + oxygen => hydrogen peroxide + trans-dec-2-enoyl-CoA  (peroxisome)
   Genes: YALI0D24750g

19. fatty-acid--CoA ligase (decanoate), EC 6.2.1.3
   ATP + CoA + decanoate <=> AMP + decanoyl-CoA + diphosphate  (peroxisome)
   Genes: YALI0E16016g
   Note: Reaction included due to orthology with S. cerevisiae gene

20. acyl-CoA oxidase (hexacosanoyl-CoA), EC 1.3.3.6
   hexacosanoyl-CoA + oxygen => hydrogen peroxide + trans-hexacos-2-enoyl-CoA  (peroxisome)
   Genes: YALI0D24750g

21. mitochondrial alcohol dehydrogenase, EC 1.1.1.1
   acetaldehyde + H+ + NADH => ethanol + NAD  (mitochondrion)
   Genes: YALI0A15147g or YALI0A16379g or YALI0D25630g or YALI0E07766g or YALI0E17787g
   Evidence: PMID 12499363
   Note: Reaction included due to orthology with S. cerevisiae gene, added by getModelFromHomology

22. aldehyde dehydrogenase (2-methylbutanol, NAD), EC 1.1.1.-, 1.1.1.1, 1.1.1.284
   2-methylbutanal + H+ + NADH => 2-methylbutanol + NAD  (cytoplasm)
   Genes: YALI0A15147g or YALI0A16379g or YALI0D25630g or YALI0E07766g or YALI0E17787g or YALI0F09603g
   Evidence: PMID 12702265
   Note: Reaction included due to orthology with S. cerevisiae gene, added by getModelFromHomology

23. aldehyde dehydrogenase (2-methylbutanol, NAD), EC 1.1.1.1
   2-methylbutanal + H+ + NADH => 2-methylbutanol + NAD  (mitochondrion)
   Genes: YALI0A15147g or YALI0A16379g or YALI0D25630g or YALI0E07766g or YALI0E17787g
   Evidence: PMID 12499363
   Note: Reaction included due to orthology with S. cerevisiae gene, added by getModelFromHomology

24. aldehyde dehydrogenase (2-phenylethanol, NAD), EC 1.1.1.-, 1.1.1.1, 1.1.1.284
   H+ + NADH + phenylacetaldehyde => 2-phenylethanol + NAD  (cytoplasm)
   Genes: YALI0A15147g or YALI0A16379g or YALI0D25630g or YALI0E07766g or YALI0E17787g or YALI0F09603g
   Evidence: PMID 12702265
   Note: Reaction included due to orthology with S. cerevisiae gene, added by getModelFromHomology

25. aldehyde dehydrogenase (2-phenylethanol, NAD), EC 1.1.1.1
   H+ + NADH + phenylacetaldehyde => 2-phenylethanol + NAD  (mitochondrion)
   Genes: YALI0A15147g or YALI0A16379g or YALI0D25630g or YALI0E07766g or YALI0E17787g
   Evidence: PMID 12499363
   Note: Reaction included due to orthology with S. cerevisiae gene, added by getModelFromHomology

26. aldehyde dehydrogenase (acetylaldehyde, NAD), EC 1.2.1.5
   acetaldehyde + H2O + NAD => acetate + 2 H+ + NADH  (mitochondrion)
   Genes: YALI0C03025g or YALI0D07942g or YALI0E00264g or YALI0F04444g
   Evidence: PMID 15256563
   Note: Reaction included due to orthology with S. cerevisiae gene, added by getModelFromHomology

27. aldehyde dehydrogenase (acetylaldehyde, NADP), EC 1.2.1.5
   acetaldehyde + H2O + NADP(+) => acetate + 2 H+ + NADPH  (mitochondrion)
   Genes: YALI0C03025g or YALI0D07942g or YALI0E00264g or YALI0F04444g
   Evidence: PMID 15256563
   Note: Reaction included due to orthology with S. cerevisiae gene, added by getModelFromHomology

28. aldehyde dehydrogenase (indole-3-acetaldehyde, NAD), EC 1.2.1.5
   H2O + indol-3-ylacetaldehyde + NAD => 2 H+ + indole-3-acetate + NADH  (mitochondrion)
   Genes: YALI0C03025g or YALI0D07942g or YALI0E00264g or YALI0F04444g
   Note: Reaction included due to orthology with S. cerevisiae gene, added by getModelFromHomology

29. aldehyde dehydrogenase (indole-3-acetaldehyde, NADP), EC 1.2.1.4
   H2O + indol-3-ylacetaldehyde + NADP(+) => 2 H+ + indole-3-acetate + NADPH  (cytoplasm)
   Genes: YALI0C03025g or YALI0D07942g or YALI0E00264g or YALI0F04444g
   Note: Reaction included due to orthology with S. cerevisiae gene, added by getModelFromHomology

30. aldehyde dehydrogenase (indole-3-acetaldehyde, NADP), EC 1.2.1.5
   H2O + indol-3-ylacetaldehyde + NADP(+) => 2 H+ + indole-3-acetate + NADPH  (mitochondrion)
   Genes: YALI0C03025g or YALI0D07942g or YALI0E00264g or YALI0F04444g
   Evidence: PMID 9675847
   Note: Reaction included due to orthology with S. cerevisiae gene, added by getModelFromHomology

31. aldehyde dehydrogenase (isoamyl alcohol, NAD), EC 1.1.1.-, 1.1.1.1, 1.1.1.284
   3-methylbutanal + H+ + NADH => isoamylol + NAD  (cytoplasm)
   Genes: YALI0A15147g or YALI0A16379g or YALI0D25630g or YALI0E07766g or YALI0E17787g or YALI0F09603g
   Evidence: PMID 12702265
   Note: Reaction included due to orthology with S. cerevisiae gene, added by getModelFromHomology

32. aldehyde dehydrogenase (isoamyl alcohol, NAD), EC 1.1.1.1
   3-methylbutanal + H+ + NADH => isoamylol + NAD  (mitochondrion)
   Genes: YALI0A15147g or YALI0A16379g or YALI0D25630g or YALI0E07766g or YALI0E17787g
   Evidence: PMID 12499363
   Note: Reaction included due to orthology with S. cerevisiae gene, added by getModelFromHomology

33. aldehyde dehydrogenase (isobutyl alcohol, NAD), EC 1.1.1.-, 1.1.1.1, 1.1.1.284
   H+ + isobutyraldehyde + NADH => isobutanol + NAD  (cytoplasm)
   Genes: YALI0A15147g or YALI0A16379g or YALI0D25630g or YALI0E07766g or YALI0E17787g or YALI0F09603g
   Evidence: PMID 12702265
   Note: Reaction included due to orthology with S. cerevisiae gene, added by getModelFromHomology

34. aldehyde dehydrogenase (isobutyl alcohol, NAD), EC 1.1.1.1
   H+ + isobutyraldehyde + NADH => isobutanol + NAD  (mitochondrion)
   Genes: YALI0A15147g or YALI0A16379g or YALI0D25630g or YALI0E07766g or YALI0E17787g
   Evidence: PMID 12499363
   Note: Reaction included due to orthology with S. cerevisiae gene, added by getModelFromHomology

35. aldehyde dehydrogenase (tryptophol, NAD), EC 1.1.1.-, 1.1.1.1, 1.1.1.284
   H+ + indol-3-ylacetaldehyde + NADH => NAD + tryptophol  (cytoplasm)
   Genes: YALI0A15147g or YALI0A16379g or YALI0D25630g or YALI0E07766g or YALI0E17787g or YALI0F09603g
   Evidence: PMID 12702265
   Note: Reaction included due to orthology with S. cerevisiae gene, added by getModelFromHomology

36. aldehyde dehydrogenase (tryptophol, NAD), EC 1.1.1.1
   H+ + indol-3-ylacetaldehyde + NADH => NAD + tryptophol  (mitochondrion)
   Genes: YALI0A15147g or YALI0A16379g or YALI0D25630g or YALI0E07766g or YALI0E17787g
   Evidence: PMID 12499363
   Note: Reaction included due to orthology with S. cerevisiae gene, added by getModelFromHomology

37. Aminobutyraldehyde dehydrogenase, EC 1.2.1.5
   4-aminobutanal + H2O + NAD => gamma-aminobutyrate + 2 H+ + NADH  (mitochondrion)
   Genes: YALI0C03025g or YALI0D07942g or YALI0E00264g or YALI0F04444g

38. formaldehyde dehydrogenase, EC 1.1.1.-, 1.1.1.1, 1.1.1.284
   formaldehyde + glutathione + NAD => H+ + NADH + S-formylglutathione  (cytoplasm)
   Genes: YALI0F09603g
   Note: Reaction included due to orthology and bidirectional BLAST with S. cerevisiae gene, added by getModelFromHomology

39. fatty-acid--CoA ligase (dodecanoate), ER membrane, EC 6.2.1.3
   CoA + ATP + laurate <=> lauroyl-CoA + AMP + diphosphate  (endoplasmic reticulum membrane)
   Genes: YALI0D17864g
   Evidence: PMID 22345606
   Note: Reaction included due to orthology and bidirectional BLAST with S. cerevisiae gene, added by getModelFromHomology

40. fatty-acid--CoA ligase (tetradecanoate), ER membrane, EC 6.2.1.3
   CoA + ATP + myristate <=> myristoyl-CoA + AMP + diphosphate  (endoplasmic reticulum membrane)
   Genes: YALI0D17864g
   Evidence: PMID 22345606
   Note: Reaction included due to orthology and bidirectional BLAST with S. cerevisiae gene, added by getModelFromHomology

41. fatty-acid--CoA ligase (hexadecanoate), ER membrane, EC 6.2.1.3
   CoA + ATP + palmitate <=> palmitoyl-CoA + AMP + diphosphate  (endoplasmic reticulum membrane)
   Genes: YALI0D17864g
   Evidence: PMID 22345606
   Note: Reaction included due to orthology and bidirectional BLAST with S. cerevisiae gene, added by getModelFromHomology

42. fatty-acid--CoA ligase (hexadecenoate), ER membrane, EC 6.2.1.3
   CoA + ATP + palmitoleate <=> palmitoleoyl-CoA + AMP + diphosphate  (endoplasmic reticulum membrane)
   Genes: YALI0D17864g
   Evidence: PMID 22345606
   Note: Reaction included due to orthology and bidirectional BLAST with S. cerevisiae gene, added by getModelFromHomology

43. fatty-acid--CoA ligase (octadecanoate), ER membrane, EC 6.2.1.3
   CoA + ATP + stearate <=> stearoyl-CoA + AMP + diphosphate  (endoplasmic reticulum membrane)
   Genes: YALI0D17864g
   Evidence: PMID 22345606
   Note: Reaction included due to orthology and bidirectional BLAST with S. cerevisiae gene, added by getModelFromHomology

44. fatty-acid--CoA ligase (octadecenoate), ER membrane, EC 6.2.1.3
   CoA + ATP + oleate <=> oleoyl-CoA + AMP + diphosphate  (endoplasmic reticulum membrane)
   Genes: YALI0D17864g
   Evidence: PMID 22345606
   Note: Reaction included due to orthology and bidirectional BLAST with S. cerevisiae gene, added by getModelFromHomology

45. fatty-acid--CoA ligase (dodecanoate), lipid particle, EC 6.2.1.3
   CoA + ATP + laurate <=> diphosphate + AMP + lauroyl-CoA  (lipid particle)
   Genes: YALI0D17864g
   Evidence: PMID 22345606
   Note: Reaction included due to orthology and bidirectional BLAST with S. cerevisiae gene, added by getModelFromHomology

46. fatty-acid--CoA ligase (tetradecanoate), lipid particle, EC 6.2.1.3
   CoA + ATP + myristate <=> diphosphate + AMP + myristoyl-CoA  (lipid particle)
   Genes: YALI0D17864g
   Evidence: PMID 22345606
   Note: Reaction included due to orthology and bidirectional BLAST with S. cerevisiae gene, added by getModelFromHomology

47. fatty-acid--CoA ligase (hexadecanoate), lipid particle, EC 6.2.1.3
   CoA + ATP + palmitate <=> diphosphate + AMP + palmitoyl-CoA  (lipid particle)
   Genes: YALI0D17864g
   Evidence: PMID 22345606
   Note: Reaction included due to orthology and bidirectional BLAST with S. cerevisiae gene, added by getModelFromHomology

48. fatty-acid--CoA ligase (hexadecenoate), lipid particle, EC 6.2.1.3
   CoA + ATP + palmitoleate <=> diphosphate + AMP + palmitoleoyl-CoA  (lipid particle)
   Genes: YALI0D17864g
   Evidence: PMID 22345606
   Note: Reaction included due to orthology and bidirectional BLAST with S. cerevisiae gene, added by getModelFromHomology

49. fatty-acid--CoA ligase (octadecanoate), lipid particle, EC 6.2.1.3
   CoA + ATP + stearate <=> diphosphate + AMP + stearoyl-CoA  (lipid particle)
   Genes: YALI0D17864g
   Evidence: PMID 22345606
   Note: Reaction included due to orthology and bidirectional BLAST with S. cerevisiae gene, added by getModelFromHomology

50. fatty-acid--CoA ligase (octadecenoate), lipid particle, EC 6.2.1.3
   CoA + ATP + oleate <=> diphosphate + AMP + oleoyl-CoA  (lipid particle)
   Genes: YALI0D17864g
   Evidence: PMID 22345606
   Note: Reaction included due to orthology and bidirectional BLAST with S. cerevisiae gene, added by getModelFromHomology

51. fatty-acid--CoA ligase (arachidate), cell envelope, EC 6.2.1.3
   ATP + CoA + arachidate <=> AMP + diphosphate + icosanoyl-CoA  (cell envelope)
   Genes: YALI0D17864g
   Evidence: PMID 22345606
   Note: Reaction included due to orthology and bidirectional BLAST with S. cerevisiae gene, added by getModelFromHomology

52. fatty-acid--CoA ligase (behenate), cell envelope, EC 6.2.1.3
   ATP + CoA + behenate <=> AMP + diphosphate + docosanoyl-CoA  (cell envelope)
   Genes: YALI0D17864g
   Evidence: PMID 22345606
   Note: Reaction included due to orthology and bidirectional BLAST with S. cerevisiae gene, added by getModelFromHomology

53. fatty-acid--CoA ligase (lignoceric acid), cell envelope, EC 6.2.1.3
   ATP + CoA + lignoceric acid <=> AMP + diphosphate + tetracosanoyl-CoA  (cell envelope)
   Genes: YALI0D17864g
   Evidence: PMID 22345606
   Note: Reaction included due to orthology and bidirectional BLAST with S. cerevisiae gene, added by getModelFromHomology

54. fatty-acid--CoA ligase (cerotic acid), cell envelope, EC 6.2.1.3
   ATP + CoA + cerotic acid <=> AMP + diphosphate + hexacosanoyl-CoA  (cell envelope)
   Genes: YALI0D17864g
   Evidence: PMID 22345606
   Note: Reaction included due to orthology and bidirectional BLAST with S. cerevisiae gene, added by getModelFromHomology

55. acyl-CoA oxidase (palmitoleoyl-CoA), EC 1.3.3.6
   oxygen + palmitoleoyl-CoA => hydrogen peroxide + trans-2,cis-9-hexadecadienoyl-CoA  (peroxisome)
   Genes: YALI0E32835g or YALI0E06567g or YALI0D24750g or YALI0C23859g or YALI0E27654g or YALI0F10857g
   Evidence: PMID 12697341
   Note: POX2, POX4, POX5

56. acyl-CoA oxidase (oleoyl-CoA), EC 1.3.3.6
   oleoyl-CoA + oxygen => hydrogen peroxide + trans-2,cis-9-octadecadienoyl-CoA  (peroxisome)
   Genes: YALI0E32835g or YALI0E06567g or YALI0D24750g or YALI0C23859g or YALI0E27654g or YALI0F10857g
   Evidence: PMID 12697341
   Note: POX2, POX4, POX5

57. acetyl-CoA C-acyltransferase (acetyl-CoA), EC 2.3.1.16
   CoA + acetoacetyl-CoA => 2 acetyl-CoA  (peroxisome)
   Genes: YALI0E18568g
   Evidence: PMID 12697341
   Note: Reaction included due to orthology and bidirectional BLAST with S. cerevisiae gene, added by getModelFromHomology

58. acetyl-CoA C-acyltransferase (butanoyl-CoA), EC 2.3.1.16
   CoA + 3-oxohexanoyl-CoA => acetyl-CoA + butanoyl-CoA  (peroxisome)
   Genes: YALI0E18568g
   Evidence: PMID 12697341
   Note: Reaction included due to orthology and bidirectional BLAST with S. cerevisiae gene, added by getModelFromHomology

59. acyl-CoA oxidase (butanoyl-CoA), EC 1.3.3.6
   oxygen + butanoyl-CoA => hydrogen peroxide + trans-but-2-enoyl-CoA  (peroxisome)
   Genes: YALI0D24750g or YALI0D27654g or YALI0C23859g
   Evidence: PMID 12697341
   Note: POX3, POX4, POX5

60. acetyl-CoA C-acyltransferase (hexanoyl-CoA), EC 2.3.1.16
   CoA + 3-oxooctanoyl-CoA => acetyl-CoA + hexanoyl-CoA  (peroxisome)
   Genes: YALI0E18568g
   Evidence: PMID 12697341
   Note: Reaction included due to orthology and bidirectional BLAST with S. cerevisiae gene, added by getModelFromHomology

61. acyl-CoA oxidase (hexanoyl-CoA), EC 1.3.3.6
   oxygen + hexanoyl-CoA => hydrogen peroxide + trans-hex-2-enoyl-CoA  (peroxisome)
   Genes: YALI0D24750g or YALI0D27654g or YALI0C23859g
   Evidence: PMID 12697341
   Note: POX3, POX4, POX5

62. acetyl-CoA C-acyltransferase (stearoyl-CoA), EC 2.3.1.16
   CoA + 3-oxoicosanoyl-CoA => acetyl-CoA + stearoyl-CoA  (peroxisome)
   Genes: YALI0E18568g
   Evidence: PMID 12697341
   Note: Reaction included due to orthology and bidirectional BLAST with S. cerevisiae gene, added by getModelFromHomology

63. acyl-CoA oxidase (octadecanoyl-CoA), EC 1.3.3.6
   oxygen + stearoyl-CoA => hydrogen peroxide + trans-octadec-2-enoyl-CoA  (peroxisome)
   Genes: YALI0D24750g

64. acetyl-CoA C-acyltransferase (icosanoyl-CoA), EC 2.3.1.16
   CoA + 3-oxodocosanoyl-CoA => acetyl-CoA + icosanoyl-CoA  (peroxisome)
   Genes: YALI0E18568g
   Evidence: PMID 12697341
   Note: Reaction included due to orthology and bidirectional BLAST with S. cerevisiae gene, added by getModelFromHomology

65. acyl-CoA oxidase (icosanoyl-CoA), EC 1.3.3.6
   oxygen + icosanoyl-CoA => hydrogen peroxide + trans-icos-2-enoyl-CoA  (peroxisome)
   Genes: YALI0E32835g or YALI0E06567g or YALI0D24750g or YALI0C23859g or YALI0E27654g or YALI0F10857g
   Evidence: PMID 12697341
   Note: POX2, POX4, POX5

66. acetyl-CoA C-acyltransferase (docosanoyl-CoA), EC 2.3.1.16
   CoA + 3-oxotetracosanoyl-CoA => acetyl-CoA + docosanoyl-CoA  (peroxisome)
   Genes: YALI0E18568g
   Evidence: PMID 12697341
   Note: Reaction included due to orthology and bidirectional BLAST with S. cerevisiae gene, added by getModelFromHomology

67. acyl-CoA oxidase (docosanoyl-CoA), EC 1.3.3.6
   oxygen + docosanoyl-CoA => hydrogen peroxide + trans-docos-2-enoyl-CoA  (peroxisome)
   Genes: YALI0E32835g or YALI0E06567g or YALI0D24750g or YALI0C23859g or YALI0E27654g or YALI0F10857g
   Evidence: PMID 12697341
   Note: POX2, POX4, POX5

68. acetyl-CoA C-acyltransferase (cis-tetradec-7-enoyl-CoA), EC 2.3.1.16
   CoA + 3-oxo-cis-hexadec-9-enoyl-CoA => acetyl-CoA + cis-tetradec-7-enoyl-CoA  (peroxisome)
   Genes: YALI0E18568g
   Evidence: PMID 12697341
   Note: Reaction included due to orthology and bidirectional BLAST with S. cerevisiae gene, added by getModelFromHomology

69. acyl-CoA oxidase (cis-tetradec-7-enoyl-CoA), EC 1.3.3.6
   oxygen + cis-tetradec-7-enoyl-CoA => hydrogen peroxide + trans-2,cis-7-tetradecadienoyl-CoA  (peroxisome)
   Genes: YALI0E32835g or YALI0E06567g or YALI0D24750g or YALI0C23859g or YALI0E27654g or YALI0F10857g
   Evidence: PMID 12697341
   Note: POX2, POX4, POX5

70. acetyl-CoA C-acyltransferase (cis-dodec-5-enoyl-CoA), EC 2.3.1.16
   CoA + 3-oxo-cis-tetradec-7-enoyl-CoA => acetyl-CoA + cis-dodec-5-enoyl-CoA  (peroxisome)
   Genes: YALI0E18568g
   Evidence: PMID 12697341
   Note: Reaction included due to orthology and bidirectional BLAST with S. cerevisiae gene, added by getModelFromHomology

71. acyl-CoA oxidase (cis-dodec-5-enoyl-CoA), EC 1.3.3.6
   oxygen + cis-dodec-5-enoyl-CoA => hydrogen peroxide + trans-2,cis-5-dodecadienoyl-CoA  (peroxisome)
   Genes: YALI0E32835g or YALI0E06567g or YALI0D24750g or YALI0C23859g or YALI0E27654g or YALI0F10857g
   Evidence: PMID 12697341
   Note: POX2, POX4, POX5

72. acetyl-CoA C-acyltransferase (cis-dec-3-enoyl-CoA), EC 2.3.1.16
   CoA + 3-oxo-cis-dodec-5-enoyl-CoA => acetyl-CoA + cis-dec-3-enoyl-CoA  (peroxisome)
   Genes: YALI0E18568g
   Evidence: PMID 12697341
   Note: Reaction included due to orthology and bidirectional BLAST with S. cerevisiae gene, added by getModelFromHomology

73. acetyl-CoA C-acyltransferase (cis-hexadec-7-enoyl-CoA), EC 2.3.1.16
   CoA + 3-oxo-cis-octadec-9-enoyl-CoA => acetyl-CoA + cis-hexadec-7-enoyl-CoA  (peroxisome)
   Genes: YALI0E18568g
   Evidence: PMID 12697341
   Note: Reaction included due to orthology and bidirectional BLAST with S. cerevisiae gene, added by getModelFromHomology

74. acyl-CoA oxidase (cis-hexadec-7-enoyl-CoA), EC 1.3.3.6
   oxygen + cis-hexadec-7-enoyl-CoA => hydrogen peroxide + trans-2,cis-7-hexadecadienoyl-CoA  (peroxisome)
   Genes: YALI0E32835g or YALI0E06567g or YALI0D24750g or YALI0C23859g or YALI0E27654g or YALI0F10857g
   Evidence: PMID 12697341
   Note: POX2, POX4, POX5

75. acetyl-CoA C-acyltransferase (cis-tetradec-5-enoyl-CoA), EC 2.3.1.16
   CoA + 3-oxo-cis-hexadec-7-enoyl-CoA => acetyl-CoA + cis-tetradec-5-enoyl-CoA  (peroxisome)
   Genes: YALI0E18568g
   Evidence: PMID 12697341
   Note: Reaction included due to orthology and bidirectional BLAST with S. cerevisiae gene, added by getModelFromHomology

76. acyl-CoA oxidase (cis-tetradec-5-enoyl-CoA), EC 1.3.3.6
   oxygen + cis-tetradec-5-enoyl-CoA => hydrogen peroxide + trans-2,cis-5-tetradecadienoyl-CoA  (peroxisome)
   Genes: YALI0E32835g or YALI0E06567g or YALI0D24750g or YALI0C23859g or YALI0E27654g or YALI0F10857g
   Evidence: PMID 12697341
   Note: POX2, POX4, POX5

77. acetyl-CoA C-acyltransferase (cis-dodec-3-enoyl-CoA), EC 2.3.1.16
   CoA + 3-oxo-cis-tetradec-5-enoyl-CoA => acetyl-CoA + cis-dodec-3-enoyl-CoA  (peroxisome)
   Genes: YALI0E18568g
   Evidence: PMID 12697341
   Note: Reaction included due to orthology and bidirectional BLAST with S. cerevisiae gene, added by getModelFromHomology

78. glutaryl-CoA dehydrogenase
   FAD + glutaryl-CoA => CO2 + FADH2 + crotonoyl-CoA  (mitochondrion)
   Genes: YALI0E33517g and YALI0E16929g and YALI0D20768g
   Note: Manual curation from iYali4

79. alcohol dehydrogenase (ethanol to acetaldehyde), EC 1.1.1.1
   ethanol + NAD => acetaldehyde + H+ + NADH  (cytoplasm)
   Genes: YALI0A15147g or YALI0A16379g or YALI0D25630g or YALI0E07766g or YALI0E17787g
   Evidence: PMID 12702265
   Note: Reaction included due to orthology with S. cerevisiae gene, added by getModelFromHomology

80. aldehyde dehydrogenase (acetaldehyde, NADP), EC 1.2.1.4
   acetaldehyde + H2O + NADP(+) => acetate + 2 H+ + NADPH  (cytoplasm)
   Genes: YALI0C03025g or YALI0D07942g or YALI0E00264g or YALI0F04444g
   Evidence: PMID 15256563
   Note: Reaction included due to orthology with S. cerevisiae gene, added by getModelFromHomology

81. alcohol dehydrogenase, (acetaldehyde to ethanol), EC 1.1.1.1
   acetaldehyde + H+ + NADH => ethanol + NAD  (cytoplasm)
   Genes: YALI0A15147g or YALI0A16379g or YALI0D25630g or YALI0E07766g or YALI0E17787g
   Evidence: PMID 12499363

Subsystem: Fatty acid degradation